2016_01_18_meoh_models (marichards/methanococcus): genome-scale metabolic model of an organism or community that the file does not name
File 2016_01_18_meoh_models.mat in the GitHub repository marichards/methanococcus.
M_maripaludis_probanno.xml

The model has 695 reactions, 713 metabolites and 540 genes. Metabolites by compartment: cytosol 658, extracellular space 54, unstated 1.

Subsystems (reactions, genes):
- Exchange: 57, 0
- Transport: 45, 71
- Reactions with no subsystem: 38, 27
- Glycerolipid and Glycerophospholipid Metabolism (Bacteria): 30, 5
- Coenzyme B12 Biosynthesis: 27, 19
- Protein Degradation: 19, 2
- Coenzyme B Biosynthesis: 17, 4
- Tetrahydromethanopterin Biosynthesis: 16, 7
- Methanogenesis: 14, 100
- Amino Acid Biosynthesis: 13, 10
- Fatty Acid Biosynthesis: 13, 1
- Archaellin Synthesis: 13, 14
- De Novo Purine Biosynthesis: 12, 12
- Glycolysis and Gluconeogenesis: 12, 9
- Methionine Biosynthesis: 10, 7
- Histidine Biosynthesis: 10, 12
- Teichoic and Lipoteichoic Acids Biosynthesis: 10, 1
- Unsaturated Fatty Acid Biosynthesis; Biotin Biosynthesis: 10, 1
- Arginine Biosynthesis: 9, 8
- Chorismate Synthesis: 9, 8
- NAD/NADP Cofactor Biosynthesis: 9, 6
- Purine Conversions: 9, 6
- Coenzyme A Biosynthesis: 9, 7
- Archaeal Lipids: 9, 6
- Pyrimidine Conversions: 9, 7
- Coenzyme F420 Biosynthesis: 9, 7
- Methylglyoxal Metabolism: 9, 3
- Riboflavin, FMN, and FAD Metabolism: 8, 4
- Branched Chain Amino Acid Biosynthesis: 8, 6
- Heme and Siroheme Biosynthesis: 8, 9
- Tryptophan Synthesis: 8, 7
- Purine Conversions; Pyrimidine Conversions: 8, 1
- De Novo Pyrimidine Synthesis: 7, 11
- Lysine Biosynthesis DAP Pathway: 7, 6
- Isoprenoid Biosynthesis; Archaeal Lipids: 7, 6
- Menaquinone and Phylloquinone Biosynthesis: 7, 0
- Methanofuran Biosynthesis: 7, 6
- Peptidoglycan Biosynthesis: 6, 4
- Folate Biosynthesis: 6, 3
- Thiamin Biosynthesis: 6, 4
- Selenocysteine metabolism: 6, 4
- Coenzyme M Biosynthesis: 5, 5
- Coenzyme A Biosynthesis; Branched Chain Amino Acid Biosynthesis: 5, 2
- Coenzyme F430 Biosynthesis: 5, 0
- Pentose Phosphate Pathway: 4, 4
- Ribonucleotide Reduction: 4, 1
- Methionine Salvage: 4, 4
- Biotin Biosynthesis: 4, 4
- TCA Cycle: 4, 9
- Polyprenyl Diphosphate Biosynthesis: 4, 1
- Glutamine/Glutamate/Aspartate/Asparagine Biosynthesis: 3, 5
- Protein Acetylation and Deacetylation in Bacteria: 3, 1
- Sialic Acid Metabolism: 3, 3
- Ubiquionine Biosynthesis: 3, 2
- Polyamine Metabolism: 2, 2
- Threonine and Homoserine Biosynthesis: 2, 1
- N-Linked Glycosylation in Bacteria: 2, 1
- Phenylalanine and Tyrosine Branches from Chorismate: 2, 3
- Branched Chain Amino Acid Degradation Regulons: 2, 2
- Pyruvate Metabolism II: Acetyl-CoA, Acetogenesis from Pyruvate: 2, 2
- dTDP-Rhamnose Synthesis: 2, 2
- Threonine Degradation; Glycine Biosynthesis: 2, 0
- KDO2-Lipid A Biosynthesis: 2, 2
- Glutathione Biosynthesis: 2, 2
- Glycolysis: 2, 1
- Glycolate, Glyoxylate Interconversions: 2, 0
- Purine conversions: 2, 1
- Protocatechuate branch of beta-ketoadipate pathway: 1, 2
- Glyoxylate Bypass: 1, 1
- Lysine Degradation: 1, 1
- Serine Biosynthesis: 1, 2
- Selenocysteine Metabolism: 1, 1
- Creatine and Creatinine Degradation: 1, 1
- Ribosome LSU (Bacteria): 1, 18
- Acetoin, Butanediol Metabolism: 1, 1
- Formaldehyde Assimilation: Ribulose Monophosphate Pathway: 1, 1
- DNA-Replication: 1, 7
- Alanine Biosynthesis: 1, 1
- Folate Biosynthesis; Pentose Phosphate Pathway: 1, 1
- Valine, Leucine, and Isoleucine Biosynthesis: 1, 1
- Pyridoxin(Vitamin B6) Biosynthesis: 1, 2
- tRNA Modification (Bacteria); rRNA Modification (Bacteria): 1, 1
- Glycine Reductase, Sarcosine Reductase, and Betaine Reductase: 1, 2
- Branched Chain Amino Acid Biosynthesis; Acetoin, Butanediol Metabolism: 1, 2
- tRNA Modification (Bacteria): 1, 2
- Nitrogen Fixation: 1, 6
- Methionine Degradation: 1, 2
- Pyruvate Alanine Serine Interconversions: 1, 1
- Sphingolipid Biosynthesis; Biotin Biosynthesis: 1, 1
- Pentose Phosphate Pathway; De Novo Purine Biosynthesis: 1, 1
- Pyruvate:Ferredoxin Oxidoreductase: 1, 6
- Sucrose Metabolism; Teichuronic Acid Biosynthesis: 1, 1
- tRNA Aminoacylation; Heme and Siroheme Biosynthesis: 1, 1
- cAMP Signaling in Bacteria; Purine Conversions: 1, 1
- Folate Biosynthesis; Tryptophan Synthesis: 1, 1
- L-Fucose Utilization: 1, 1
- HMG CoA Synthesis: 1, 1
- Histidine Biosynthesis; Purine Conversions: 1, 1
- cAMP Signaling in Bacteria: 1, 2
- Methionine Biosynthesis/Degradation: 1, 1
- Lysine Biosynthesis DAP Pathway; Threonine and Homoserine Biosynthesis: 1, 1
- Branched Chain Amino Acid Synthesis; Acetoin, Butanediol Metabolism: 1, 2
- Peptidoglycan Biosynthesis; Amino Acid Biosynthesis: 1, 1
- Glycolysis and Gluconeogenesis; Theronine and Homoserine Biosynthesis: 1, 3
- Glycogen Metabolism: 1, 1
- Thioredoxin-disulfide Reductase; Pyrimidine Conversions: 1, 1
- Sucrose Metabolism: 1, 1
- Peptide Methionine Sufoxide Reductase: 1, 1
- Lysine Biosynthesis; Threonine and Homoserine Biosynthesis: 1, 1
- Glycine and Serine Utilization: 1, 1
- Isoprenoid Biosynthesis: 1, 1
- Mannose Metabolism: 1, 2
- Succinate Dehydrogenase: 1, 2
- Coenzyme B12 Synthesis: 1, 1
- Glycine and Serine Utilization; Serine Biosynthesis: 1, 2
- HPr Catabolite Repression System: 1, 1
- Polyamine Metabnolism; Arginine and Ornithine Degradation: 1, 1
- Non-Growth Associated Maintenance: 1, 0
- Hydroxyaromatic Decarboxylase Family: 1, 2
- Sulfate Assimilation: 1, 1
- Glycine and Serine Utilization; Serine Biosynthesis; Pyridoxin Biosynthesis: 1, 1
- Glutathione: Biosynthesis and gamma-Glutamyl Cycle: 1, 0
- Chorismate Synthesis; Phenylalanine Synthesis: 1, 0
- CO2 Uptake, Carboxysome: 1, 2
- LOS Core Oligosaccharide Biosynthesis: 1, 3
- Inorganic Sulfur Assimilation: 1, 0
- Glycine and Serine Utilization; Threonine Degradation; Glycine Biosynthesis: 1, 1
- Polyamine Metabolism; Arginine and Ornithine Degradation: 1, 0
- Glutathione: Redox Cycle: 1, 1
- LOS core oligosaccharide biosynthesis: 1, 1
- Triacylglycerol Metabolism: 1, 1
- Coenzyme B12 Biosynthesis; Heme and Siroheme Biosynthesis: 1, 1
- Threonine Degradation; Arginine and Ornithine Degradation: 1, 0
- Pyruvate Metabolism I: Anaplerotic Reactions, PEP: 1, 2
- Formate Hydrogenase: 1, 1
- Arginine and Ornithine Degradation: 1, 1
- Sulfur Assimilation: 1, 1
- Serine-Glyoxylate Cycle: 1, 0
- Exchange and demand reactions: 1, 0

Biomass reaction GramNegativeBiomass auto biomass: 0.246697 L-Arginine [cytosol] + 0.00309647 CoA [cytosol] + 0.127801 L-Methionine [cytosol] + 168.416 H2O [cytosol] + 0.427934 L-Alanine [cytosol] + 0.211073 L-Threonine [cytosol] + 0.00309647 NADP [cytosol] + 0.00309647 Mg [cytosol] + 0.00309647 NAD [cytosol] + 0.00309647 Riboflavin [cytosol] + 168.416 ATP [cytosol] + 0.200831 L-Aspartate [cytosol] + 0.50987 Glycine [cytosol] + 0.285438 L-Lysine [cytosol] + 0.179456 L-Serine [cytosol] + 0.00309647 Siroheme [cytosol] + 0.00309647 Fe2+ [cytosol] + 0.0841036 CTP [cytosol] + 0.135407 GTP [cytosol] + 0.00309647 Putrescine [cytosol] + 0.00309647 Spermidine [cytosol] + 0.219088 L-Glutamate [cytosol] + 0.219088 L-Glutamine [cytosol] + 0.0214393 dATP [cytosol] + 0.0761465 L-Cysteine [cytosol] + 0.0214393 TTP [cytosol] + 0.375389 L-Leucine [cytosol] + 0.00309647 K+ [cytosol] + 0.00309647 S-Adenosyl-L-methionine [cytosol] + Protein biosynthesis [cytosol] + 0.0908319 UTP [cytosol] + 0.120677 L-Tyrosine [cytosol] + DNA replication [cytosol] + 0.00309647 Co2+ [cytosol] + 0.200831 L-Asparagine [cytosol] + 0.0030965 H4MPT [cytosol] + 0.0030965 CoM [cytosol] + 0.00309647 FAD [cytosol] + 0.0472019 L-Tryptophan [cytosol] + 0.0106076 dCTP [cytosol] + 0.00309647 Pyridoxal phosphate [cytosol] + 0.184355 L-Proline [cytosol] + 0.00309647 TPP [cytosol] + 0.0030965 HTP [cytosol] + 0.0030965 Methanofuran [cytosol] + RNA transcription [cytosol] + 0.0030965 Coenzyme F420 [cytosol] + 0.241799 L-Isoleucine [cytosol] + 0.154519 L-Phenylalanine [cytosol] + 0.0106076 dGTP [cytosol] + 0.0792636 L-Histidine [cytosol] + 0.00309647 Cl- [cytosol] + 0.352233 L-Valine [cytosol] + 0.00309647 fe3 [cytosol] + 0.00309647 GSH [cytosol] + 0.00309647 Ca2+ [cytosol] + 0.00309647 Calomide [cytosol] + 0.00309647 ACP [cytosol] + 0.0030965 Factor F430 [cytosol] + 0.0030965 Coenzyme_F420-3[c0] [cytosol] + 0.0030965 Molybdenum [cytosol] + 0.0030965 Archaellin[e0] [extracellular space] + 0.0030965 Selenoprotein [cytosol] + 0.0030965 Saturated_CDP-archaeol[c0] [cytosol] + 0.0030965 Saturated_Archaetidylserine[c0] [cytosol] => 168.416 H+ [cytosol] + 168.416 Phosphate [cytosol] + 168.416 ADP [cytosol] + 0.484612 PPi [cytosol] + 0.00309647 Dimethylbenzimidazole [cytosol] + 0.00309647 apo-ACP [cytosol] + Biomass [cytosol] + 0.00309647 Cobinamide [cytosol]